Pathway: O-Antigen nucleotide sugar biosynthesis - Thermus thermophilus SG0.5JP17-16
KEGG pathway tts00541
Organism: Thermus thermophilus SG0.5JP17-16 (Prokaryotes > Bacteria > Deinococcota > Thermus)
Derived from the reference map by orthology, which does not show that the pathway is active here.
Class: Metabolism > Glycan biosynthesis and metabolism

dTDP-L-Rha biosynthesis, Glc-1P => dTDP-L-Rha (module M00793, partly present)
Step 1: D-Glucose 1-phosphate => dTDP-glucose. dTTP + D-Glucose 1-phosphate <=> Diphosphate + dTDP-glucose (R02328, EC 2.7.7.24). Catalysed by glucose-1-phosphate thymidylyltransferase: Ththe16_0167.
Step 2: dTDP-glucose => dTDP-4-oxo-6-deoxy-D-glucose. dTDP-glucose <=> dTDP-4-oxo-6-deoxy-D-glucose + H2O (R06513, EC 4.2.1.46). Catalysed by dTDP-glucose 4,6-dehydratase: Ththe16_0970.
Step 3: dTDP-4-oxo-6-deoxy-D-glucose => dTDP-4-dehydro-beta-L-rhamnose. Reaction R06514. No gene is listed for this step.
Step 4: dTDP-4-dehydro-beta-L-rhamnose => dTDP-L-rhamnose. Reaction R02777. No gene is listed for this step.

Further reactions
UDP-glucose => UDP-glucuronate. UDP-glucose + H2O + 2 NAD+ <=> UDP-glucuronate + 2 NADH + 2 H+ (R00286, EC 1.1.1.22). Catalysed by UDPglucose 6-dehydrogenase: Ththe16_0969.
Sedoheptulose 7-phosphate <=> D-glycero-beta-D-manno-Heptose 7-phosphate (R05645, EC 5.3.1.28). Catalysed by D-sedoheptulose 7-phosphate isomerase: Ththe16_2358.
CDP-3,6-dideoxy-D-glucose <=> CDP-3,6-dideoxy-D-mannose (R04266, EC 5.1.3.10). Catalysed by CDP-paratose 2-epimerase: Ththe16_0979.
Sedoheptulose 7-phosphate <=> D-glycero-alpha-D-manno-Heptose 7-phosphate (R09769, EC 5.3.1.28). Catalysed by D-sedoheptulose 7-phosphate isomerase: Ththe16_2358.
UDP-N-acetyl-alpha-D-glucosamine <=> UDP-N-acetyl-D-mannosamine (R00420, EC 5.1.3.14). Catalysed by UDP-N-acetylglucosamine 2-epimerase (non-hydrolysing): Ththe16_1325.
D-Mannose 1-phosphate <=> GDP-mannose. GTP + D-Mannose 1-phosphate <=> Diphosphate + GDP-mannose (R00885, EC 2.7.7.13). Catalysed by mannose-1-phosphate guanylyltransferase: Ththe16_1766.
N-Acetyl-alpha-D-glucosamine 1-phosphate => UDP-N-acetyl-alpha-D-glucosamine. UTP + N-Acetyl-alpha-D-glucosamine 1-phosphate <=> Diphosphate + UDP-N-acetyl-alpha-D-glucosamine (R00416, EC 2.7.7.23). Catalysed by bifunctional UDP-N-acetylglucosamine pyrophosphorylase / glucosamine-1-phosphate N-acetyltransferase: Ththe16_0385.
